Biosynthesis of nucleotide sugars - Sphingobium sp. EP60837
KEGG pathway sphb01250
Organism: Sphingobium sp. EP60837 (Prokaryotes > Bacteria > Alphaproteobacteria > Sphingobium)
The steps and any description are KEGG's general ones. This genome's genes are matched to them by orthology.
Class: Pathway map

## UDP-MurNAc biosynthesis, Fru-6P => UDP-MurNAc (module M00995, complete in this genome)
Step 1: D-Fructose 6-phosphate => D-Glucosamine 6-phosphate. L-Glutamine + D-Fructose 6-phosphate <=> L-Glutamate + D-Glucosamine 6-phosphate (R00768, EC 2.6.1.16). Catalysed by glutamine---fructose-6-phosphate transaminase (isomerizing): glmS (EP837_00673).
Step 2: D-Glucosamine 6-phosphate => alpha-D-Glucosamine 1-phosphate. alpha-D-Glucosamine 1-phosphate <=> D-Glucosamine 6-phosphate (R02060, EC 5.4.2.10). Catalysed by phosphoglucosamine mutase: glmM (EP837_02126).
Step 3: alpha-D-Glucosamine 1-phosphate => N-Acetyl-alpha-D-glucosamine 1-phosphate. Acetyl-CoA + alpha-D-Glucosamine 1-phosphate <=> CoA + N-Acetyl-alpha-D-glucosamine 1-phosphate (R05332, EC 2.3.1.157). Catalysed by bifunctional UDP-N-acetylglucosamine pyrophosphorylase / glucosamine-1-phosphate N-acetyltransferase: glmU (EP837_00675).
Step 4: N-Acetyl-alpha-D-glucosamine 1-phosphate => UDP-N-acetyl-alpha-D-glucosamine. UTP + N-Acetyl-alpha-D-glucosamine 1-phosphate <=> Diphosphate + UDP-N-acetyl-alpha-D-glucosamine (R00416, EC 2.7.7.23). Catalysed by bifunctional UDP-N-acetylglucosamine pyrophosphorylase / glucosamine-1-phosphate N-acetyltransferase: glmU.
Step 5: UDP-N-acetyl-alpha-D-glucosamine => UDP-N-acetyl-3-(1-carboxyvinyl)-D-glucosamine. Phosphoenolpyruvate + UDP-N-acetyl-alpha-D-glucosamine <=> UDP-N-acetyl-3-(1-carboxyvinyl)-D-glucosamine + Orthophosphate (R00660, EC 2.5.1.7). Catalysed by UDP-N-acetylglucosamine 1-carboxyvinyltransferase: murA (EP837_01900).
Step 6: UDP-N-acetyl-3-(1-carboxyvinyl)-D-glucosamine => UDP-N-acetylmuramate. UDP-N-acetylmuramate + NAD+ <=> UDP-N-acetyl-3-(1-carboxyvinyl)-D-glucosamine + NADH + H+ (R03191, EC 1.3.1.98). Catalysed by UDP-N-acetylmuramate dehydrogenase: murB (EP837_02182). Alternatively: UDP-N-acetylmuramate + NADP+ <=> UDP-N-acetyl-3-(1-carboxyvinyl)-D-glucosamine + NADPH + H+ (R03192, EC 1.3.1.98). Catalysed by UDP-N-acetylmuramate dehydrogenase: murB.

## dTDP-L-Rha biosynthesis, Glc-1P => dTDP-L-Rha (module M00793, complete in this genome)
Step 1: D-Glucose 1-phosphate => dTDP-glucose. dTTP + D-Glucose 1-phosphate <=> Diphosphate + dTDP-glucose (R02328, EC 2.7.7.24). Catalysed by glucose-1-phosphate thymidylyltransferase: rfbA (EP837_02076).
Step 2: dTDP-glucose => dTDP-4-oxo-6-deoxy-D-glucose. dTDP-glucose <=> dTDP-4-oxo-6-deoxy-D-glucose + H2O (R06513, EC 4.2.1.46). Catalysed by dTDP-glucose 4,6-dehydratase: rfbB (EP837_02074).
Step 3: dTDP-4-oxo-6-deoxy-D-glucose <=> dTDP-4-dehydro-beta-L-rhamnose (R06514, EC 5.1.3.13). Catalysed by dTDP-4-dehydrorhamnose 3,5-epimerase: rfbC (EP837_02073).
Step 4: dTDP-4-dehydro-beta-L-rhamnose => dTDP-L-rhamnose. dTDP-L-rhamnose + NADP+ <=> dTDP-4-dehydro-beta-L-rhamnose + NADPH + H+ (R02777, EC 1.1.1.133). Catalysed by dTDP-4-dehydrorhamnose reductase: rfbD (EP837_02075).

## UDP-Glc biosynthesis, Glc => UDP-Glc (module M00549, complete in this genome)
Step 1: alpha-D-Glucose => alpha-D-Glucose 6-phosphate. ATP + alpha-D-Glucose <=> ADP + alpha-D-Glucose 6-phosphate (R01786, EC 2.7.1.2). Catalysed by glucokinase: EP837_02551.
Step 2: alpha-D-Glucose 6-phosphate => D-Glucose 1-phosphate. D-Glucose 1-phosphate <=> alpha-D-Glucose 6-phosphate (R00959, EC 5.4.2.2). Catalysed by phosphoglucomutase: EP837_00090.
Step 3: D-Glucose 1-phosphate => UDP-glucose. UTP + D-Glucose 1-phosphate <=> Diphosphate + UDP-glucose (R00289, EC 2.7.7.9). Catalysed by UTP--glucose-1-phosphate uridylyltransferase: EP837_01319.

## GDP-Man biosynthesis, Fru-6P => GDP-Man (module M01000, complete in this genome)
Step 1: D-Fructose 6-phosphate <=> D-Mannose 6-phosphate. D-Mannose 6-phosphate <=> D-Fructose 6-phosphate (R00772, EC 5.3.1.8). Catalysed by mannose-1-phosphate guanylyltransferase / mannose-6-phosphate isomerase: algA (EP837_00906).
Step 2: D-Mannose 6-phosphate <=> D-Mannose 1-phosphate (R01818, EC 5.4.2.8). Catalysed by phosphomannomutase: manB (EP837_01474).
Step 3: D-Mannose 1-phosphate => GDP-mannose. GTP + D-Mannose 1-phosphate <=> Diphosphate + GDP-mannose (R00885, EC 2.7.7.13). Catalysed by mannose-1-phosphate guanylyltransferase / mannose-6-phosphate isomerase: algA.

## UDP-GlcA/GalA biosynthesis, UDP-Glc => UDP-GlcA => UDP-GalA (module M00999, complete in this genome)
Step 1: UDP-glucose => UDP-glucuronate. UDP-glucose + H2O + 2 NAD+ <=> UDP-glucuronate + 2 NADH + 2 H+ (R00286, EC 1.1.1.22). Catalysed by UDPglucose 6-dehydrogenase: ugdH (EP837_00052), EP837_02397.
Step 2: UDP-glucuronate <=> UDP-D-galacturonate (R01385, EC 5.1.3.6). Catalysed by UDP-glucuronate 4-epimerase: EP837_01934.

## UDP-ManNAcA biosynthesis, UDP-GlcNAc => UDP-ManNAcA (module M01014, complete in this genome)
Step 1: UDP-N-acetyl-alpha-D-glucosamine <=> UDP-N-acetyl-D-mannosamine (R00420, EC 5.1.3.14). Catalysed by UDP-N-acetylglucosamine 2-epimerase (non-hydrolysing): wecB (EP837_02398).
Step 2: UDP-N-acetyl-D-mannosamine => UDP-N-acetyl-D-mannosaminouronate. UDP-N-acetyl-D-mannosamine + 2 NAD+ + H2O <=> UDP-N-acetyl-D-mannosaminouronate + 2 NADH + 2 H+ (R03317, EC 1.1.1.336). Catalysed by UDP-N-acetyl-D-mannosaminuronic acid dehydrogenase: EP837_02399.

## UDP-Galf biosynthesis, UDP-Glc => UDP-Galf (module M01004, complete in this genome)
Step 1: UDP-glucose <=> UDP-alpha-D-galactose (R00291, EC 5.1.3.2). Catalysed by UDP-glucose 4-epimerase: galE (EP837_02559).
Step 2: UDP-alpha-D-galactose <=> UDP-alpha-D-galactofuranose (R00505, EC 5.4.99.9). Catalysed by UDP-galactopyranose mutase: EP837_03621.

## CMP-KDO biosynthesis, ribulose-5P => CMP-KDO (module M00063, partly present)
Step 1: D-Ribulose 5-phosphate => D-Arabinose 5-phosphate. D-Arabinose 5-phosphate <=> D-Ribulose 5-phosphate (R01530, EC 5.3.1.13). Catalysed by arabinose-5-phosphate isomerase: kdsD (EP837_01935).
Step 2: D-Arabinose 5-phosphate => 3-Deoxy-D-manno-octulosonate 8-phosphate. 3-Deoxy-D-manno-octulosonate 8-phosphate + Orthophosphate <=> Phosphoenolpyruvate + D-Arabinose 5-phosphate + H2O (R03254, EC 2.5.1.55). Catalysed by 2-dehydro-3-deoxyphosphooctonate aldolase (KDO 8-P synthase): kdsA (EP837_01594).
Step 3: 3-Deoxy-D-manno-octulosonate 8-phosphate => 3-Deoxy-D-manno-octulosonate. Reaction R03350. No gene is listed for this step.
Step 4: 3-Deoxy-D-manno-octulosonate => CMP-3-deoxy-D-manno-octulosonate. CTP + 3-Deoxy-D-manno-octulosonate <=> Diphosphate + CMP-3-deoxy-D-manno-octulosonate (R03351, EC 2.7.7.38). Catalysed by 3-deoxy-manno-octulosonate cytidylyltransferase (CMP-KDO synthetase): kdsB (EP837_01936).

## UDP-MurNAc biosynthesis, anhMurNAc => UDP-MurNAc (module M00996, partly present)
Step 1: 1,6-Anhydro-N-acetyl-beta-muramate => N-Acetylmuramic acid 6-phosphate. ATP + 1,6-Anhydro-N-acetyl-beta-muramate + H2O <=> ADP + N-Acetylmuramic acid 6-phosphate (R12755, EC 2.7.1.170). Catalysed by anhydro-N-acetylmuramic acid kinase: anmK (EP837_00398).
Step 2: N-Acetylmuramic acid 6-phosphate => N-Acetylmuramate. Reaction R11785. No gene is listed for this step.
Step 3: N-Acetylmuramate => N-Acetylmuramic acid alpha-1-phosphate. N-Acetylmuramate + ATP <=> N-Acetylmuramic acid alpha-1-phosphate + ADP (R11024, EC 2.7.1.221). Catalysed by N-acetylmuramate 1-kinase: EP837_00195.
Step 4: N-Acetylmuramic acid alpha-1-phosphate => UDP-N-acetylmuramate. N-Acetylmuramic acid alpha-1-phosphate + UTP <=> UDP-N-acetylmuramate + Diphosphate (R11025, EC 2.7.7.99). Catalysed by N-acetyl-alpha-D-muramate 1-phosphate uridylyltransferase: gmpP (EP837_00196).

## Further reactions
- GDP-mannose => GDP-4-dehydro-6-deoxy-D-mannose. GDP-mannose <=> GDP-4-dehydro-6-deoxy-D-mannose + H2O (R00888, EC 4.2.1.47). Catalysed by GDPmannose 4,6-dehydratase: gmdS (EP837_02090), EP837_02093.
- D-Glucose 1-phosphate => ADP-glucose. ATP + D-Glucose 1-phosphate <=> Diphosphate + ADP-glucose (R00948, EC 2.7.7.27). Catalysed by glucose-1-phosphate adenylyltransferase: glgC (EP837_00341).
- alpha-D-Glucose 6-phosphate <=> D-Fructose 6-phosphate (R13199, EC 5.3.1.9). Catalysed by glucose-6-phosphate isomerase: EP837_00163.
- UDP-L-arabinose <=> UDP-L-arabinofuranose (R09009, EC 5.4.99.9). Catalysed by UDP-galactopyranose mutase: EP837_03621.
- N-Acetyl-D-glucosamine => N-Acetyl-alpha-D-glucosamine 1-phosphate. N-Acetyl-D-glucosamine + ATP <=> N-Acetyl-alpha-D-glucosamine 1-phosphate + ADP (R08968, EC 2.7.1.162, 2.7.1.-). Catalysed by N-acetylmuramate 1-kinase: EP837_00195.

## Modules complete in this genome
- UDP-Glc biosynthesis, Glc => UDP-Glc (M00549)
- dTDP-L-Rha biosynthesis, Glc-1P => dTDP-L-Rha (M00793)
- UDP-GlcNAc biosynthesis, prokaryotes, Fru-6P => UDP-GlcNAc (M00909)
- UDP-MurNAc biosynthesis, Fru-6P => UDP-MurNAc (M00995)
- UDP-GlcA/GalA biosynthesis, UDP-Glc => UDP-GlcA => UDP-GalA (M00999)
- UDP-ManNAcA biosynthesis, UDP-GlcNAc => UDP-ManNAcA (M01014)
- UDP-Galf biosynthesis, UDP-Glc => UDP-Galf (M01004)
- GDP-Man biosynthesis, Fru-6P => GDP-Man (M01000)
